Chloroalkane and chloroalkene degradation in Corynebacterium pseudotuberculosis 267
Subsystem of Path2Models BMID000000142514, a genome-scale metabolic model of Corynebacterium pseudotuberculosis 267. It holds 2 reactions and 1 gene.
The model assigns no subsystems; reactions are grouped by the KEGG pathway of their KEGG reaction, so a group may be only a fragment of its pathway. Arrows are two-way because the pipeline did not curate directions.

- H(+) + NADH(2-) + trans-3-Chloroallyl aldehyde <-> 3-chloroprop-2-en-1-ol + NAD(+) in the intracellular. trans-3-Chloro-2-propene-1-ol:NAD+ oxidoreductase (EC 1.1.1.1), encoded by Cp267_1963.
- H(+) + NADH(2-) + cis-3-Chloroallyl aldehyde <-> cis-3-chloroprop-2-en-1-ol + NAD(+) in the intracellular. cis-3-chloro-2-propene-1-ol:NAD+ oxidoreductase (EC 1.1.1.1), encoded by Cp267_1963.